A KEGG organism pathway
Organism: Serratia sp. UGAL515B_01 (Prokaryotes > Bacteria > Enterobacteria > Serratia)
The steps and any description are KEGG's general ones. This genome's genes are matched to them by orthology.
Only part of this genome's gene assignments is listed here.

Genes
* mraY (OK023_02985): phospho-N-acetylmuramoyl-pentapeptide-transferase [K01000; EC 2.7.8.13]
* alr (OK023_15670): alanine racemase [K01775; EC 5.1.1.1]
* murF (OK023_02980): UDP-N-acetylmuramoyl-tripeptide--D-alanyl-D-alanine ligase [K01929; EC 6.3.2.10]
* murG (OK023_03000): UDP-N-acetylglucosamine--N-acetylmuramyl-(pentapeptide) pyrophosphoryl-undecaprenol N-acetylglucosamine transferase [K02563; EC 2.4.1.227]

This pathway is Vancomycin resistance - Serratia sp. UGAL515B_01.
KEGG pathway seru01502
Class: Human Diseases > Drug resistance: antimicrobial
